Pyruvate Alanine Serine Interconversions in Vibrio cholerae O1 biovar El Tor str. N16961
Subsystem of Vibrio_cholerae_O1_biovar_eltor_str._N16961_SEED_model (yw595/SEED), a genome-scale metabolic model of Vibrio cholerae O1 biovar El Tor str. N16961. It holds 4 reactions and 5 genes.

reaction | equation | compartment | EC | gene rule | PMID
L-Alanine:NAD+ oxidoreductase (deaminating) | H2O + NAD + L-Alanine <-> NADH + NH3 + Pyruvate + H+ | cytosol | 1.4.1.1 | peg.1880 | -
L-Alanine:glyoxylate aminotransferase | L-Alanine + Glyoxalate <-> Pyruvate + Glycine | cytosol | 2.6.1.44 | peg.387 | -
D-serine ammonia-lyase | D-Serine -> NH3 + Pyruvate | cytosol | 4.3.1.18 | peg.3602 | -
L-serine ammonia-lyase | L-Serine -> NH3 + Pyruvate | cytosol | 4.3.1.15 | (peg.1286) or (peg.3396) | -